Pseudomonas_mandelii (AuReMe/HoloInteract): aerobic respiration I (cytochrome c)
Organism: Pseudomonas mandelii
4 reactions and 32 genes.

reaction | equation | compartment | EC | gene rule | PMID
ubiquinol-cytochrome c reductase iron-sulfur subunit | a ubiquinol [cytosol] + 2 an oxidized c-type cytochrome [extracellular] -> 2 H+ [extracellular] + a ubiquinone [cytosol] + 2 a reduced c-type cytochrome [extracellular] | several | - | K3369_RS26195 | -
cytochrome c oxidase subunit 3 | 8 H+ [cytosol] + dioxygen [cytosol] + 4 a reduced c-type cytochrome [extracellular] -> 4 H+ [extracellular] + 2 H2O [cytosol] + 4 an oxidized c-type cytochrome [extracellular] | several | - | (K3369_RS21555) or (K3369_RS21570) or (K3369_RS21550) or (K3369_RS16720) or (K3369_RS15150) or (K3369_RS25965) or (K3369_RS14305) or (K3369_RS01350) or (K3369_RS30995) or (K3369_RS21580) or (K3369_RS21545) or (K3369_RS21560) or (K3369_RS21565) or (K3369_RS01365) or (K3369_RS01360) | -
NADH dehydrogenase (ubiquinone) | NADH [cytosol] + a ubiquinone [cytosol] + 5 H+ [cytosol] <-> 4 H+ [extracellular] + NAD+ [cytosol] + a ubiquinol [cytosol] | several | - | (K3369_RS11365) or (K3369_RS11360) or (K3369_RS11370) or (K3369_RS11330) or (K3369_RS11325) or (K3369_RS11375) or (K3369_RS11340) or (K3369_RS11355) or (K3369_RS11385) or (K3369_RS11335) or (K3369_RS19600) or (K3369_RS11380) or (K3369_RS11350) or (K3369_RS11345) | -
succinate dehydrogenase iron-sulfur subunit | a ubiquinone + succinate -> a ubiquinol + fumarate | cytosol | - | (K3369_RS22895) or (K3369_RS22880) | -